AGORA 1.03 Mycobacterium fortuitum subsp. fortuitum DSM 46621: Peptide metabolism
Organism: Mycobacterium fortuitum subsp. fortuitum DSM 46621
18 reactions and 8 genes.

reaction | equation | compartment | EC | gene rule | PMID
Hydrolysis of L-alanyl-L-aspartate | L-alanyl-L-aspartate + H2O <=> L-alanine + L-aspartate(1-) | cytosol | - | (g.25575.CDS.2025 or g.25575.CDS.1671 or g.25575.CDS.3493 or g.25575.CDS.3614) or g.25575.CDS.5044 or (g.25575.CDS.4755 or g.25575.CDS.5434) or g.25575.CDS.464 | -
Hydrolysis of L-alanyl-L-glutamine | L-alanyl-L-glutamine + H2O <=> L-alanine + L-glutamine | cytosol | - | (g.25575.CDS.2025 or g.25575.CDS.1671 or g.25575.CDS.3493 or g.25575.CDS.3614) or g.25575.CDS.5044 or (g.25575.CDS.5434 or g.25575.CDS.4755) or g.25575.CDS.464 | -
Hydrolysis of L-alanyl-L-glutamate | L-alanyl-L-glutamate + H2O <=> L-alanine + L-glutamate(1-) | cytosol | - | (g.25575.CDS.2025 or g.25575.CDS.3493 or g.25575.CDS.1671 or g.25575.CDS.3614) or g.25575.CDS.5044 or (g.25575.CDS.4755 or g.25575.CDS.5434) or g.25575.CDS.464 | -
Hydrolysis of L-alanylglycine | L-alanylglycine + H2O <=> L-alanine + Glycine | cytosol | - | (g.25575.CDS.2025 or g.25575.CDS.3614 or g.25575.CDS.1671 or g.25575.CDS.3493) or g.25575.CDS.5044 or (g.25575.CDS.5434 or g.25575.CDS.4755) or g.25575.CDS.464 | -
Hydrolysis of L-alanyl-L-histidine | L-alanyl-L-histidine + H2O <=> L-alanine + L-histidine | cytosol | - | (g.25575.CDS.3614 or g.25575.CDS.3493 or g.25575.CDS.1671 or g.25575.CDS.2025) or g.25575.CDS.5044 or (g.25575.CDS.4755 or g.25575.CDS.5434) or g.25575.CDS.464 | -
Hydrolysis of L-alanyl-L-leucine | L-alanyl-L-leucine + H2O <=> L-alanine + L-leucine | cytosol | - | (g.25575.CDS.1671 or g.25575.CDS.3493 or g.25575.CDS.3614 or g.25575.CDS.2025) or g.25575.CDS.5044 or (g.25575.CDS.5434 or g.25575.CDS.4755) or g.25575.CDS.464 | -
Hydrolysis of L-alanyl-L-threonine | L-alanyl-L-threonine + H2O <=> L-alanine + L-threonine | cytosol | - | (g.25575.CDS.2025 or g.25575.CDS.3493 or g.25575.CDS.1671 or g.25575.CDS.3614) or g.25575.CDS.5044 or (g.25575.CDS.4755 or g.25575.CDS.5434) or g.25575.CDS.464 | -
Hydrolysis of L-methionyl-L-alanine | H2O + L-methionyl-L-alanine <=> L-alanine + L-methionine | cytosol | - | (g.25575.CDS.2025 or g.25575.CDS.3614 or g.25575.CDS.3493 or g.25575.CDS.1671) or g.25575.CDS.5044 or (g.25575.CDS.4755 or g.25575.CDS.5434) or g.25575.CDS.464 | -
Hydrolysis of Glycyl-L-methionine | Glycyl-L-methionine + H2O <=> Glycine + L-methionine | cytosol | - | (g.25575.CDS.2025 or g.25575.CDS.3614 or g.25575.CDS.3493 or g.25575.CDS.1671) or g.25575.CDS.5044 or (g.25575.CDS.4755 or g.25575.CDS.5434) or g.25575.CDS.464 | -
Hydrolysis of Glycyl-L-asparagine | Glycyl-L-asparagine + H2O <=> L-asparagine + Glycine | cytosol | - | (g.25575.CDS.2025 or g.25575.CDS.3614 or g.25575.CDS.1671 or g.25575.CDS.3493) or g.25575.CDS.5044 or (g.25575.CDS.4755 or g.25575.CDS.5434) or g.25575.CDS.464 | -
Hydrolysis of Glycyl-L-aspartate | Glycyl-L-aspartate + H2O <=> L-aspartate(1-) + Glycine | cytosol | - | (g.25575.CDS.2025 or g.25575.CDS.1671 or g.25575.CDS.3493 or g.25575.CDS.3614) or g.25575.CDS.5044 or (g.25575.CDS.4755 or g.25575.CDS.5434) or g.25575.CDS.464 | -
Hydrolysis of Glycyl-L-glutamine | Glycyl-L-glutamine + H2O <=> L-glutamine + Glycine | cytosol | - | (g.25575.CDS.1671 or g.25575.CDS.3493 or g.25575.CDS.3614 or g.25575.CDS.2025) or g.25575.CDS.5044 or (g.25575.CDS.4755 or g.25575.CDS.5434) or g.25575.CDS.464 | -
Hydrolysis of Glycyl-L-glutamate | Glycyl-L-glutamate + H2O <=> L-glutamate(1-) + Glycine | cytosol | - | (g.25575.CDS.3614 or g.25575.CDS.1671 or g.25575.CDS.3493 or g.25575.CDS.2025) or g.25575.CDS.5044 or (g.25575.CDS.5434 or g.25575.CDS.4755) or g.25575.CDS.464 | -
Hydrolysis of Glycylleucine | Glycylleucine + H2O <=> Glycine + L-leucine | cytosol | 3.4.11.2 | (g.25575.CDS.3614 or g.25575.CDS.3493 or g.25575.CDS.1671 or g.25575.CDS.2025) or g.25575.CDS.5044 or (g.25575.CDS.5434 or g.25575.CDS.4755) or g.25575.CDS.464 | -
Hydrolysis of Glycylphenylalanine | Glycylphenylalanine + H2O <=> Glycine + L-phenylalanine | cytosol | 3.4.11.2, 3.4.13 | (g.25575.CDS.2025 or g.25575.CDS.3493 or g.25575.CDS.1671 or g.25575.CDS.3614) or g.25575.CDS.5044 or (g.25575.CDS.4755 or g.25575.CDS.5434) or g.25575.CDS.464 | -
Hydrolysis of Prolylglycine | Glycylproline + H2O <=> Glycine + L-proline | cytosol | 3.4.13.18 | (g.25575.CDS.2025 or g.25575.CDS.3614 or g.25575.CDS.3493 or g.25575.CDS.1671) or g.25575.CDS.5044 or (g.25575.CDS.4755 or g.25575.CDS.5434) or g.25575.CDS.464 | -
Hydrolysis of Glycyl-L-tyrosine | Glycyl-L-tyrosine + H2O <=> Glycine + L-tyrosine | cytosol | - | (g.25575.CDS.3614 or g.25575.CDS.1671 or g.25575.CDS.3493 or g.25575.CDS.2025) or g.25575.CDS.5044 or (g.25575.CDS.5434 or g.25575.CDS.4755) or g.25575.CDS.464 | -
Gly-Cys aminopeptidase | Gly-Cys + H2O => L-cysteine + Glycine | cytosol | - | (g.25575.CDS.2025 or g.25575.CDS.1671 or g.25575.CDS.3493 or g.25575.CDS.3614) or g.25575.CDS.5044 or (g.25575.CDS.4755 or g.25575.CDS.5434) or g.25575.CDS.464 | -